Cholesterol metabolism in Salmonella enterica subsp enterica serovar Heidelberg str CFSAN00322
Subsystem of AGORA2 Salmonella enterica subsp enterica serovar Heidelberg str CFSAN00322, a genome-scale metabolic model of Salmonella enterica subsp enterica serovar Heidelberg str CFSAN00322, version 2.01. It holds 4 reactions and 3 genes.

reaction | equation | compartment | EC | gene rule | PMID
DMATT: Dimethylallyltranstransferase | Dimethylallyl diphosphate + Isopentenyl diphosphate → Geranyl diphosphate + Diphosphate | cytosol | 2.5.1.1 | unknown genes and CFSAN00322_RS33435 and CFSAN00322_RS43850 | -
GRTT: Geranyltranstransferase | Geranyl diphosphate + Isopentenyl diphosphate → Farnesyl diphosphate + Diphosphate | cytosol | 2.5.1.10 | unknown gene and CFSAN00322_RS33435 and CFSAN00322_RS43850 and unknown gene | -
FRTT: Farnesyltranstransferase | Farnesyl diphosphate + Isopentenyl diphosphate → 2-trans,6-trans,10-trans-geranylgeranyl diphosphate(3-) + Diphosphate | cytosol | 2.5.1.29 | CFSAN00322_RS33435 | -
FT: Farnesyltranstransferase (Trans, Trans, Cis-Geranylgeranyl Diphosphate-Generating) | Farnesyl diphosphate + Isopentenyl diphosphate → Diphosphate + trans,trans,cis-Geranylgeranyl diphosphate | cytosol | 2.5.1.- | CFSAN00322_RS38280 | -

Genes: CFSAN00322_RS33435, CFSAN00322_RS43850, CFSAN00322_RS38280